Pyruvate metabolism in Plasmodium cynomolgi strain B
Subsystem of Plasmodium cynomolgi strain B_GCF_000321355.1.faa (wupeng1998/PEAR), a genome-scale metabolic model of Plasmodium cynomolgi strain B. It holds 5 reactions and 1 gene.
The model file names no subsystems; reactions are grouped by the subsystem or pathway that their identifiers have in BiGG, VMH, KEGG or MetaCyc, so a group may be only a fragment of its pathway.

1. Acetyl-CoA synthetase, EC 6.2.1.1
   Acetate + ATP + CoA → Acetyl-CoA + AMP + Diphosphate  (cytosol)
   Genes: XP_004223228.1

2. ITPOXAL
   CO2 + IDP + Phosphoenolpyruvate → ITP + Oxaloacetate  (cytosol)

3. D-Lactaldehyde NAD+ oxidoreductase (glutathione-formylating)
   Reduced glutathione + D-Lactaldehyde + NAD+ ⇌ H+ + (R)-S-Lactoylglutathione + NADH  (cytosol)

4. D-lactate dehydrogenase, EC 1.1.1.28
   D-Lactate + NAD+ ⇌ H+ + NADH + Pyruvate  (cytosol)

5. Pyruvate decarboxylase, EC 4.1.1.1
   H+ + Pyruvate → Acetaldehyde + CO2  (cytosol)